Path2Models BMID000000141229: Fructose and mannose metabolism
Organism: Xylella fastidiosa (strain M12)
13 reactions and 16 genes.
The model assigns no subsystems; reactions are grouped by the KEGG pathway of their KEGG reaction, so a group may be only a fragment of its pathway. Arrows are two-way because the pipeline did not curate directions.

1. D-fructose-1,6-bisphosphate D-glyceraldehyde-3-phosphate-lyase (glycerone-phosphate-forming), EC 4.1.2.13
   D-fructofuranose 1,6-bisphosphate(4-) ⇌ D-glyceraldehyde 3-phosphate + glycerone phosphate  (intracellular)
   Genes: Xfasm12_2023 or MetaCyc_GH0D_2064_MONOMER

2. D-glyceraldehyde-3-phosphate aldose-ketose-isomerase, EC 5.3.1.1
   glycerone phosphate ⇌ D-glyceraldehyde 3-phosphate  (intracellular)
   Genes: Xfasm12_0267 or MetaCyc_GH0D_283_MONOMER

3. D-Fructose 1-phosphate D-glyceraldehyde-3-phosphate-lyase, EC 4.1.2.13
   D-glyceraldehyde + glycerone phosphate ⇌ D-fructofuranose 1-phosphate(2-)  (intracellular)
   Genes: Xfasm12_2023 or MetaCyc_GH0D_2064_MONOMER

4. ATP:D-fructose-6-phosphate 1-phosphotransferase, EC 2.7.1.11
   H(+) + D-fructofuranose 1,6-bisphosphate(4-) + ADP ⇌ ATP + beta-D-fructofuranose 6-phosphate(2-)  (intracellular)
   Genes: Xfasm12_0239 or MetaCyc_GH0D_254_MONOMER

5. ATP:D-fructose 6-phosphotransferase, EC 2.7.1.1, 2.7.1.4
   H(+) + ADP + beta-D-fructofuranose 6-phosphate(2-) ⇌ beta-D-fructofuranose + ATP  (intracellular)
   Genes: Xfasm12_1272 or MetaCyc_GH0D_1304_MONOMER

6. D-mannose-6-phosphate aldose-ketose-isomerase, EC 5.3.1.8
   beta-D-fructofuranose 6-phosphate(2-) ⇌ D-mannopyranose 6-phosphate(2-)  (intracellular)
   Genes: Xfasm12_0228 or MetaCyc_GH0D_243_MONOMER

7. D-mannose 6-phosphate 1,6-phosphomutase, EC 5.4.2.8
   alpha-D-mannose 1-phosphate(2-) ⇌ D-mannopyranose 6-phosphate(2-)  (intracellular)
   Genes: Xfasm12_0128 or Xfasm12_0229 or MetaCyc_GH0D_136_MONOMER or MetaCyc_GH0D_244_MONOMER

8. D-Fructose-1,6-bisphosphate 1-phosphohydrolase, EC 3.1.3.11
   H2O + D-fructofuranose 1,6-bisphosphate(4-) ⇌ beta-D-fructofuranose 6-phosphate(2-) + phosphate  (intracellular)
   Genes: Xfasm12_0239

9. diphosphate:D-fructose-6-phosphate 1-phosphotransferase, EC 2.7.1.90
   H(+) + D-fructofuranose 1,6-bisphosphate(4-) + phosphate ⇌ diphosphate(3-) + beta-D-fructofuranose 6-phosphate(2-)  (intracellular)
   Genes: Xfasm12_0239 or MetaCyc_GH0D_254_MONOMER

10. GTP:alpha-D-mannose-1-phosphate guanylyltransferase, EC 2.7.7.13
   H(+) + GTP + alpha-D-mannose 1-phosphate(2-) ⇌ diphosphate(3-) + GDP-alpha-D-mannose  (intracellular)
   Genes: Xfasm12_0228 or MetaCyc_GH0D_243_MONOMER

11. GDP-mannose 4,6-hydro-lyase (GDP-4-dehydro-6-deoxy-D-mannose-forming), EC 4.2.1.47
   H2O + GDP-4-dehydro-6-deoxy-alpha-D-mannose(2-) ⇌ GDP-alpha-D-mannose  (intracellular)
   Genes: Xfasm12_1701 or MetaCyc_GH0D_1737_MONOMER

12. GDP:D-mannose-1-phosphate guanylyltransferase, EC 2.7.7.22
   H(+) + GDP-alpha-D-mannose + phosphate ⇌ H(+) + GDP(2-) + alpha-D-mannose 1-phosphate(2-)  (intracellular)
   Genes: Xfasm12_0228 or MetaCyc_GH0D_243_MONOMER

13. R02438
   L-rhamnofuranose ⇌ L-rhamnopyranose  (intracellular)

Genes: Xfasm12_2023, MetaCyc_GH0D_2064_MONOMER, Xfasm12_0267, MetaCyc_GH0D_283_MONOMER, Xfasm12_0239, MetaCyc_GH0D_254_MONOMER, Xfasm12_1272, MetaCyc_GH0D_1304_MONOMER, Xfasm12_0228, MetaCyc_GH0D_243_MONOMER, Xfasm12_0128, Xfasm12_0229, MetaCyc_GH0D_136_MONOMER, MetaCyc_GH0D_244_MONOMER, Xfasm12_1701, MetaCyc_GH0D_1737_MONOMER